Pathway: Glyoxylate and dicarboxylate metabolism - Saccharolobus islandicus M.14.25
KEGG pathway sia00630
Organism: Saccharolobus islandicus M.14.25 (Prokaryotes > Archaea > Thermoproteota > Saccharolobus)
Genes are placed on KEGG's reference pathway by orthology. The organism may not use every step.
Class: Metabolism > Carbohydrate metabolism

Glyoxylate cycle (module M00012, complete in this genome):
(1) Acetyl-CoA + Oxaloacetate <=> Citrate. Citrate + CoA <=> Acetyl-CoA + H2O + Oxaloacetate (R00351, EC 2.3.3.1). Catalysed by citrate synthase: M1425_2721.
(2) Citrate <=> cis-Aconitate. Citrate <=> cis-Aconitate + H2O (R01325, EC 4.2.1.3). Catalysed by aconitate hydratase A / 2-methylisocitrate dehydratase: M1425_1131.
(3) cis-Aconitate <=> Isocitrate. Isocitrate <=> cis-Aconitate + H2O (R01900, EC 4.2.1.3). Catalysed by aconitate hydratase A / 2-methylisocitrate dehydratase: M1425_1131.
(4) Isocitrate => Glyoxylate. Isocitrate <=> Succinate + Glyoxylate (R00479, EC 4.1.3.1). Catalysed by isocitrate/methylisocitrate lyase: M1425_0657.
(5) Acetyl-CoA + Glyoxylate <=> (S)-Malate. (S)-Malate + CoA <=> Acetyl-CoA + H2O + Glyoxylate (R00472, EC 2.3.3.9). Catalysed by malate synthase: M1425_0658.
(6) (S)-Malate <=> Oxaloacetate. (S)-Malate + NAD+ <=> Oxaloacetate + NADH + H+ (R00342, EC 1.1.1.37). Catalysed by malate dehydrogenase: M1425_2725.

Propanoyl-CoA metabolism, propanoyl-CoA => succinyl-CoA (module M00741, complete in this genome):
(1) Propanoyl-CoA => (S)-Methylmalonyl-CoA. ATP + Propanoyl-CoA + HCO3- <=> ADP + Orthophosphate + (S)-Methylmalonyl-CoA (R01859, EC 6.4.1.3). Catalysed by acetyl-CoA/propionyl-CoA carboxylase: M1425_0254; acetyl-CoA/propionyl-CoA carboxylase: M1425_0252; biotin carboxyl carrier protein: M1425_0253.
(2) (S)-Methylmalonyl-CoA => (R)-Methylmalonyl-CoA. (R)-Methylmalonyl-CoA <=> (S)-Methylmalonyl-CoA (R02765, EC 5.1.99.1). Catalysed by methylmalonyl-CoA/ethylmalonyl-CoA epimerase: M1425_0216.
(3) (R)-Methylmalonyl-CoA <=> Succinyl-CoA (R00833, EC 5.4.99.2). Catalysed by methylmalonyl-CoA mutase, N-terminal domain: M1425_0215; methylmalonyl-CoA mutase, C-terminal domain: M1425_0076.

Further reactions:
* Acetyl-CoA => Acetoacetyl-CoA. 2 Acetyl-CoA <=> CoA + Acetoacetyl-CoA (R00238, EC 2.3.1.9). Catalysed by acetyl-CoA C-acetyltransferase: M1425_0173, M1425_0678, M1425_0679, M1425_0816, M1425_1586, M1425_2435, M1425_2619, M1425_2687.
* (R)-3-Hydroxybutanoyl-CoA => Crotonoyl-CoA. (R)-3-Hydroxybutanoyl-CoA <=> Crotonoyl-CoA + H2O (R03027, EC 4.2.1.55). Catalysed by 3-hydroxybutyryl-CoA dehydratase: M1425_0814, M1425_1078.
* (2S)-Ethylmalonyl-CoA <=> (2R)-Ethylmalonyl-CoA (R09979, EC 5.1.99.1). Catalysed by methylmalonyl-CoA/ethylmalonyl-CoA epimerase: M1425_0216.
* 2-Phosphoglycolate => Glycolate. 2-Phosphoglycolate + H2O <=> Glycolate + Orthophosphate (R01334, EC 3.1.3.18). Catalysed by phosphoglycolate phosphatase: M1425_2030.
* Glycolate + Oxygen <=> Glyoxylate + Hydrogen peroxide (R00475, EC 1.1.3.15). Catalysed by glycolate dehydrogenase FAD-linked subunit: M1425_0380, M1425_2209.
* Glyoxylate + L-Glutamate => 2-Oxoglutarate + Glycine. Glycine + 2-Oxoglutarate <=> Glyoxylate + L-Glutamate (R00372, EC 2.6.1.-). Catalysed by 2-aminoadipate transaminase: M1425_2020.
* Glyoxylate => Glycine. L-Alanine + Glyoxylate <=> Pyruvate + Glycine (R00369, EC 2.6.1.-). Catalysed by 2-aminoadipate transaminase: M1425_2020.
* Glycine => L-Serine. 5,10-Methylenetetrahydrofolate + Glycine + H2O <=> Tetrahydrofolate + L-Serine (R00945, EC 2.1.2.1). Catalysed by glycine hydroxymethyltransferase: M1425_1583.
* Glycine => Ammonia. Glycine + Tetrahydrofolate + NAD+ <=> 5,10-Methylenetetrahydrofolate + Ammonia + CO2 + NADH + H+ (R01221, EC 1.4.1.27). Catalysed by glycine cleavage system P protein (glycine dehydrogenase) subunit 1: M1425_1303; glycine cleavage system P protein (glycine dehydrogenase) subunit 2: M1425_1304; dihydrolipoyl dehydrogenase: M1425_0839, M1425_1105, M1425_2745; glycine cleavage system T protein (aminomethyltransferase): M1425_1302; glycine cleavage system H protein: M1425_1122, M1425_1158, M1425_1301.
* Formate <=> CO2. Formate + NAD+ <=> H+ + CO2 + NADH (R00519, EC 1.17.1.9). Catalysed by formate dehydrogenase major subunit: M1425_2474.
* Glycolate => Glyoxylate. Glycolate + Acceptor <=> Glyoxylate + Reduced acceptor (R00476, EC 1.1.99.14). Catalysed by glycolate dehydrogenase FAD-linked subunit: M1425_0380, M1425_2209.
* L-Glutamate => L-Glutamine. ATP + L-Glutamate + Ammonia <=> ADP + Orthophosphate + L-Glutamine (R00253, EC 6.3.1.2). Catalysed by glutamine synthetase: M1425_0232, M1425_1737.
* D-Glycerate => 2-Phospho-D-glycerate. D-Glycerate + ATP <=> 2-Phospho-D-glycerate + ADP (R08572, EC 2.7.1.165). Catalysed by glycerate 2-kinase: M1425_1471.
* Acetate => Acetyl-CoA. ATP + Acetate + CoA <=> AMP + Diphosphate + Acetyl-CoA (R00235, EC 6.2.1.1). Catalysed by acetyl-CoA synthetase: M1425_0033, M1425_0661, M1425_0671, M1425_0681, M1425_0704, M1425_0804, M1425_0851, M1425_2445.

Modules complete in this genome:
* Glyoxylate cycle (M00012)
* Propanoyl-CoA metabolism, propanoyl-CoA => succinyl-CoA (M00741)
* Glycine cleavage system (M00621)
